A KEGG organism pathway
Organism: Pseudarthrobacter sp. So.54 (Prokaryotes > Bacteria > Actinomycetota > Pseudarthrobacter)
The steps and any description are KEGG's general ones. This genome's genes are matched to them by orthology.
Only part of this genome's gene assignments is listed here.

[Genes]
glyA (ACOM2C_01825): glycine hydroxymethyltransferase [K00600; EC 2.1.2.1]

Name of this pathway: Folate transport and metabolism - Pseudarthrobacter sp. So.54
KEGG pathway psso04981
Class: Organismal Systems > Digestive system
